Enterobacter_6 (cgj-tang/MAMBO_MCMC_run): D-Glutamine and D-glutamate metabolism
Organism: an organism or community that the file does not name
3 reactions and 3 genes.
The model file names no subsystems; reactions are grouped by the subsystem or pathway that their identifiers have in BiGG, VMH, KEGG or MetaCyc, so a group may be only a fragment of its pathway.

- L-Glutamate <=> D-Glutamate in the cytosol_0. L-Glutamate racemase (EC 5.1.1.3), encoded by kb|g.3092.peg.4249.
- ATP + D-Glutamate + UDP-N-acetylmuramoyl-L-alanine => ADP + Phosphate + H+ + UDP-N-acetylmuramoyl-L-alanyl-D-glutamate in the cytosol_0. UDP-N-acetylmuramoyl-L-alanine:D-glutamate ligase(ADP-forming) (EC 6.3.2.9), encoded by kb|g.3092.peg.915.
- ATP + L-Alanine + UDP-MurNAc => ADP + Phosphate + H+ + UDP-N-acetylmuramoyl-L-alanine in the cytosol_0. UDP-N-acetylmuramate:L-alanine ligase (ADP-forming) (EC 6.3.2.8), encoded by kb|g.3092.peg.636.